One subsystem of metacyc_16_0_correct_with_REVERSE (sthiele/pyasp), a genome-scale metabolic model of an organism or community that the file does not name: 3 reactions.
The model file names no subsystems; reactions are grouped by the subsystem or pathway that their identifiers have in BiGG, VMH, KEGG or MetaCyc, so a group may be only a fragment of its pathway.

1. RXN-11010
   H+: H + N-hydroxy-N-succinyl-putrescine: C8H16N2O4 + NADPH: C21H26N7O17P3 + oxygen: O2 → 3-[4-amino-3-hydroxybutyl]-hydroxy-carbamoyl-propanoate: C8H16N2O5 + NADP+: C21H25N7O17P3 + H2O: H2O  (CCO-CYTOSOL)

2. RXN-11011
   2 3-[4-amino-3-hydroxybutyl]-hydroxy-carbamoyl-propanoate: C8H16N2O5 + ATP: C10H12N5O13P3 → H+: H + pre-alcaligin: C16H30N4O9 + AMP: C10H12N5O7P + diphosphate: HO7P2  (CCO-CYTOSOL)

3. RXN-11012
   pre-alcaligin: C16H30N4O9 + ATP: C10H12N5O13P3 → H+: H + alcaligin: C16H28N4O8 + AMP: C10H12N5O7P + diphosphate: HO7P2  (CCO-CYTOSOL)

Subsystem: alcaligin biosynthesis